A KEGG organism pathway
Organism: Nocardioides sp. Arc9.136 (Prokaryotes > Bacteria > Actinomycetota > Nocardioides)
Derived from the reference map by orthology, which does not show that the pathway is active here.
Only part of this genome's gene assignments is listed here.

Reactions
* Acetyl-CoA <=> Acetoacetyl-CoA. 2 Acetyl-CoA <=> CoA + Acetoacetyl-CoA (R00238, EC 2.3.1.9). Catalysed by acetyl-CoA C-acetyltransferase: OSR43_06375, OSR43_08970, OSR43_09720, OSR43_14815, OSR43_15490, OSR43_20545, OSR43_20765.
* (S)-3-Hydroxy-3-methylglutaryl-CoA => Acetoacetate + Acetyl-CoA. (S)-3-Hydroxy-3-methylglutaryl-CoA <=> Acetyl-CoA + Acetoacetate (R01360, EC 4.1.3.4). Catalysed by hydroxymethylglutaryl-CoA lyase: OSR43_00435.
* 4-Aminobutanoate <=> Succinate semialdehyde. 4-Aminobutanoate + 2-Oxoglutarate <=> Succinate semialdehyde + L-Glutamate (R01648, EC 2.6.1.19). Catalysed by 4-aminobutyrate aminotransferase / (S)-3-amino-2-methylpropionate transaminase / 5-aminovalerate transaminase: gabT (OSR43_00710), gabT (OSR43_12930).
* Acetoacetate <=> Acetoacetyl-CoA. Succinyl-CoA + Acetoacetate <=> Succinate + Acetoacetyl-CoA (R00410, EC 2.8.3.5). Catalysed by 3-oxoacid CoA-transferase subunit A: OSR43_00495; 3-oxoacid CoA-transferase subunit B: OSR43_00500.
* Pyruvate => (S)-2-Acetolactate. (S)-2-Acetolactate + CO2 <=> 2 Pyruvate (R00226, EC 2.2.1.6). Catalysed by acetolactate synthase I/II/III large subunit: OSR43_06810; acetolactate synthase I/III small subunit: ilvN (OSR43_06815).
* Pyruvate => Acetyl-CoA. 2 Reduced ferredoxin + Acetyl-CoA + CO2 + 2 H+ <=> 2 Oxidized ferredoxin + Pyruvate + CoA (R01196, EC 1.2.7.11). Catalysed by 2-oxoglutarate/2-oxoacid ferredoxin oxidoreductase subunit beta: OSR43_03155.
* Butanal => Butanoyl-CoA. Butanal + CoA + NAD+ <=> Butanoyl-CoA + NADH + H+ (R01172, EC 1.2.1.10). Catalysed by acetaldehyde dehydrogenase: OSR43_09560.
* Crotonoyl-CoA <=> (S)-3-Hydroxybutanoyl-CoA. (S)-3-Hydroxybutanoyl-CoA <=> Crotonoyl-CoA + H2O (R03026, EC 4.2.1.17). Catalysed by enoyl-CoA hydratase: OSR43_13480, OSR43_15760; 3-hydroxyacyl-CoA dehydrogenase / enoyl-CoA hydratase / 3-hydroxybutyryl-CoA epimerase: OSR43_20540.
* (S)-3-Hydroxybutanoyl-CoA <=> Acetoacetyl-CoA. (S)-3-Hydroxybutanoyl-CoA + NAD+ <=> Acetoacetyl-CoA + NADH + H+ (R01975, EC 1.1.1.35). Catalysed by 3-hydroxyacyl-CoA dehydrogenase / enoyl-CoA hydratase / 3-hydroxybutyryl-CoA epimerase: OSR43_20540.
* (S)-3-Hydroxybutanoyl-CoA <=> Acetoacetyl-CoA. (S)-3-Hydroxybutanoyl-CoA + NADP+ <=> Acetoacetyl-CoA + NADPH + H+ (R01976, EC 1.1.1.157). Catalysed by 3-hydroxybutyryl-CoA dehydrogenase: OSR43_14875, OSR43_20405.
* (S)-3-Hydroxybutanoyl-CoA <=> (R)-3-Hydroxybutanoyl-CoA (R03276, EC 5.1.2.3). Catalysed by 3-hydroxyacyl-CoA dehydrogenase / enoyl-CoA hydratase / 3-hydroxybutyryl-CoA epimerase: OSR43_20540.
* (R)-3-Hydroxybutanoyl-CoA <=> Acetoacetyl-CoA. (R)-3-Hydroxybutanoyl-CoA + NADP+ <=> Acetoacetyl-CoA + NADPH + H+ (R01977, EC 1.1.1.36). Catalysed by acetoacetyl-CoA reductase: OSR43_21110.
* Crotonoyl-CoA => Butanoyl-CoA. Butanoyl-CoA + NADP+ <=> Crotonoyl-CoA + NADPH + H+ (R09738, EC 1.3.1.86). Catalysed by crotonyl-CoA reductase: ccrA (OSR43_14825).

This pathway is Butanoate metabolism - Nocardioides sp. Arc9.136.
KEGG pathway nocr00650
Class: Metabolism > Carbohydrate metabolism
